One subsystem of EMBL GEMs Photobacterium leiognathi ATCC 25521, a genome-scale metabolic model of Photobacterium leiognathi ATCC 25521: 10 reactions and 7 genes.
The model file names no subsystems; reactions are grouped by the subsystem or pathway that their identifiers have in BiGG, VMH, KEGG or MetaCyc, so a group may be only a fragment of its pathway.

1. Allantoinase, EC 3.5.2.5
   Allantoin + H2O → Allantoate + H+  (cytosol)

2. GLYCL 2, EC 2.1.2.10
   CO2 + 5,10-Methylenetetrahydrofolate + Nicotinamide adenine dinucleotide - reduced + Ammonium → Glycine + Nicotinamide adenine dinucleotide + 5,6,7,8-Tetrahydrofolate  (cytosol)
   Genes: WP_045064754.1

3. Nitrous oxide reductase (nadh), EC 1.7.99.6
   H+ + Nitrous oxide + Nicotinamide adenine dinucleotide - reduced → H2O + Nicotinamide adenine dinucleotide + Nitrogen  (cytosol)
   Genes: WP_045064245.1

4. Nitrate reductase (Ubiquinol-8)
   Ubiquinol-8 [cytosol] + Nitrate [periplasm] → Ubiquinone-8 [cytosol] + H2O [periplasm] + Nitrite [periplasm]
   Genes: WP_008986397.1 and WP_045064412.1 and WP_045064414.1

5. Nitrate reductase (Menaquinol-8) (periplasm), EC 1.7.99.4
   Menaquinol 8 [cytosol] + Nitrate [periplasm] → Menaquinone 8 [cytosol] + H2O [periplasm] + Nitrite [periplasm]
   Genes: WP_008986397.1 and WP_045064412.1 and WP_045064414.1

6. Nitric oxide dioxygenase, EC 1.14.12.17
   Nicotinamide adenine dinucleotide - reduced + 2 Nitric oxide + 2 O2 → H+ + Nicotinamide adenine dinucleotide + 2 Nitrate  (cytosol)
   Genes: WP_045064934.1

7. Nitric oxide dioxygenase, EC 1.14.12.17
   Nicotinamide adenine dinucleotide phosphate - reduced + 2 Nitric oxide + 2 O2 → H+ + Nicotinamide adenine dinucleotide phosphate + 2 Nitrate  (cytosol)
   Genes: WP_045064934.1

8. Ferredoxin-Nitrite Reductase, EC 1.7.7.1
   8 H+ + Nitrite + 6 Reduced ferredoxin → 2 H2O + Ammonium + 6 Oxidized ferredoxin  (cytosol)

9. Tyramine:oxygen oxidoreductase(deaminating)(flavin-containing) (periplasm), EC 1.4.99.4
   H2O + O2 + Tyramine → 4-Hydroxyphenylacetaldehyde + Hydrogen peroxide + Ammonium  (periplasm)

10. Ureidoglycolate hydrolase, EC 3.5.3.19
   2 H+ + H2O + (-)-Ureidoglycolate → CO2 + Glyoxylate + 2 Ammonium  (cytosol)
   Genes: WP_045063232.1

Subsystem: Nitrogen metabolism